Phenylalanine, tyrosine and tryptophan biosynthesis - Serratia sp. HRI
KEGG pathway serh00400
Organism: Serratia sp. HRI (Prokaryotes > Bacteria > Enterobacteria > Serratia)
Projected from a reference pathway through KEGG orthologs, so not all of it need apply to this organism.
Only part of this genome's gene assignments is listed here.
Class: Metabolism > Amino acid metabolism

## Shikimate pathway, phosphoenolpyruvate + erythrose-4P => chorismate (module M00022, complete in this genome)
1) Phosphoenolpyruvate + D-Erythrose 4-phosphate => 2-Dehydro-3-deoxy-D-arabino-heptonate 7-phosphate. Phosphoenolpyruvate + D-Erythrose 4-phosphate + H2O <=> 2-Dehydro-3-deoxy-D-arabino-heptonate 7-phosphate + Orthophosphate (R01826, EC 2.5.1.54). Catalysed by 3-deoxy-7-phosphoheptulonate synthase: GF111_01415, aroG (GF111_06220), GF111_08735.
2) 2-Dehydro-3-deoxy-D-arabino-heptonate 7-phosphate => 3-Dehydroquinate. 2-Dehydro-3-deoxy-D-arabino-heptonate 7-phosphate <=> 3-Dehydroquinate + Orthophosphate (R03083, EC 4.2.3.4). Catalysed by 3-dehydroquinate synthase: aroB (GF111_14470).
3) 3-Dehydroquinate <=> 3-Dehydroshikimate. 3-Dehydroquinate <=> 3-Dehydroshikimate + H2O (R03084, EC 4.2.1.10). Catalysed by 3-dehydroquinate dehydratase II: aroQ (GF111_15540).
4) 3-Dehydroshikimate <=> Shikimate. Shikimate + NADP+ <=> 3-Dehydroshikimate + NADPH + H+ (R02413, EC 1.1.1.25). Catalysed by shikimate dehydrogenase: aroE (GF111_14955).
5) Shikimate => Shikimate 3-phosphate. ATP + Shikimate <=> ADP + Shikimate 3-phosphate (R02412, EC 2.7.1.71). Catalysed by shikimate kinase: aroL (GF111_08115), aroK (GF111_14465).
6) Shikimate 3-phosphate <=> 5-O-(1-Carboxyvinyl)-3-phosphoshikimate. Phosphoenolpyruvate + Shikimate 3-phosphate <=> Orthophosphate + 5-O-(1-Carboxyvinyl)-3-phosphoshikimate (R03460, EC 2.5.1.19). Catalysed by 3-phosphoshikimate 1-carboxyvinyltransferase: aroA (GF111_03880).
7) 5-O-(1-Carboxyvinyl)-3-phosphoshikimate => Chorismate. 5-O-(1-Carboxyvinyl)-3-phosphoshikimate <=> Chorismate + Orthophosphate (R01714, EC 4.2.3.5). Catalysed by chorismate synthase: aroC (GF111_20300).

## Phenylalanine biosynthesis, chorismate => phenylpyruvate => phenylalanine (module M00024, complete in this genome)
1) Chorismate <=> Prephenate (R01715, EC 5.4.99.5). Catalysed by chorismate mutase: GF111_01960; chorismate mutase / prephenate dehydratase: pheA (GF111_08725); chorismate mutase / prephenate dehydrogenase: tyrA (GF111_08730).
2) Prephenate => Phenylpyruvate. Prephenate <=> Phenylpyruvate + H2O + CO2 (R01373, EC 4.2.1.51, 4.2.1.91). Catalysed by cyclohexadienyl dehydratase: GF111_15245; chorismate mutase / prephenate dehydratase: pheA.
3) Phenylpyruvate <=> L-Phenylalanine. L-Phenylalanine + 2-Oxoglutarate <=> Phenylpyruvate + L-Glutamate (R00694, EC 2.6.1.1, 2.6.1.57, 2.6.1.9). Catalysed by aspartate aminotransferase: GF111_03770; histidinol-phosphate aminotransferase: hisC (GF111_04480); aromatic-amino-acid transaminase: GF111_15255, GF111_22435.

## Tyrosine biosynthesis, chorismate => HPP => tyrosine (module M00025, complete in this genome)
1) Chorismate <=> Prephenate. Reaction R01715 (GF111_01960, pheA, tyrA), as in step 1 of module M00024.
2) Prephenate <=> 3-(4-Hydroxyphenyl)pyruvate. Prephenate + NAD+ <=> 3-(4-Hydroxyphenyl)pyruvate + CO2 + NADH + H+ (R01728, EC 1.3.1.12). Catalysed by chorismate mutase / prephenate dehydrogenase: tyrA.
3) 3-(4-Hydroxyphenyl)pyruvate <=> L-Tyrosine. L-Tyrosine + 2-Oxoglutarate <=> 3-(4-Hydroxyphenyl)pyruvate + L-Glutamate (R00734, EC 2.6.1.1, 2.6.1.57, 2.6.1.9). Catalysed by aspartate aminotransferase: GF111_03770; histidinol-phosphate aminotransferase: hisC; aromatic-amino-acid transaminase: GF111_15255, GF111_22435.

## Tryptophan biosynthesis, chorismate => tryptophan (module M00023, partly present)
1) Chorismate => Anthranilate. Chorismate + Ammonia <=> Anthranilate + Pyruvate + H2O (R00985, EC 4.1.3.27). Catalysed by anthranilate synthase component I: GF111_24875. Alternatively: Chorismate + L-Glutamine <=> Anthranilate + Pyruvate + L-Glutamate (R00986, EC 4.1.3.27). Catalysed by anthranilate synthase component I: GF111_24875.
2) Anthranilate <=> N-(5-Phospho-D-ribosyl)anthranilate. Reaction R01073.
3) N-(5-Phospho-D-ribosyl)anthranilate <=> 1-(2-Carboxyphenylamino)-1-deoxy-D-ribulose 5-phosphate (R03509, EC 5.3.1.24). Catalysed by indole-3-glycerol phosphate synthase / phosphoribosylanthranilate isomerase: trpCF (GF111_24865).
4) 1-(2-Carboxyphenylamino)-1-deoxy-D-ribulose 5-phosphate <=> Indoleglycerol phosphate. 1-(2-Carboxyphenylamino)-1-deoxy-D-ribulose 5-phosphate <=> Indoleglycerol phosphate + CO2 + H2O (R03508, EC 4.1.1.48). Catalysed by indole-3-glycerol phosphate synthase / phosphoribosylanthranilate isomerase: trpCF.
5) Indoleglycerol phosphate <=> L-Tryptophan. L-Serine + Indoleglycerol phosphate <=> L-Tryptophan + D-Glyceraldehyde 3-phosphate + H2O (R02722, EC 4.2.1.20). Catalysed by tryptophan synthase alpha chain: trpA (GF111_24855); tryptophan synthase beta chain: trpB (GF111_24860).

## Further reactions
* Prephenate => L-Arogenate. Oxaloacetate + L-Arogenate <=> L-Aspartate + Prephenate (R01731, EC 2.6.1.57). Catalysed by aromatic-amino-acid transaminase: GF111_15255, GF111_22435.
* L-Arogenate => L-Phenylalanine. L-Arogenate <=> L-Phenylalanine + H2O + CO2 (R00691, EC 4.2.1.51, 4.2.1.91). Catalysed by cyclohexadienyl dehydratase: GF111_15245; chorismate mutase / prephenate dehydratase: pheA.
* Indoleglycerol phosphate <=> Indole. Indoleglycerol phosphate <=> Indole + D-Glyceraldehyde 3-phosphate (R02340, EC 4.2.1.20). Catalysed by tryptophan synthase alpha chain: trpA; tryptophan synthase beta chain: trpB.
* Indole => L-Tryptophan. L-Serine + Indole <=> L-Tryptophan + H2O (R00674, EC 4.2.1.20). Catalysed by tryptophan synthase alpha chain: trpA; tryptophan synthase beta chain: trpB.

## Modules complete in this genome
* Shikimate pathway, phosphoenolpyruvate + erythrose-4P => chorismate (M00022)
* Phenylalanine biosynthesis, chorismate => phenylpyruvate => phenylalanine (M00024)
* Tyrosine biosynthesis, chorismate => HPP => tyrosine (M00025)
